Path2Models BMID000000141674: C5-Branched dibasic acid metabolism
Organism: Methanocella conradii (strain DSM 24694 / JCM 17849 / CGMCC 1.5162 / HZ254)
4 reactions and 6 genes.
The model assigns no subsystems; reactions are grouped by the KEGG pathway of their KEGG reaction, so a group may be only a fragment of its pathway. Arrows are two-way because the pipeline did not curate directions.

- H2O + citraconate(2-) <-> D-erythro-3-methylmalate(2-) in the intracellular. R03898 (EC 4.2.1.35), encoded by MTC_RS02885 or MTC_RS07765 or MTC_RS10770. KEGG R03898.
- NADH(2-) + CO(2) + 2-oxobutanoate <-> D-erythro-3-methylmalate(2-) + NAD(+) in the intracellular. (2R,3S)-3-methylmalate:NAD+ oxidoreductase (EC 1.1.1.85, 1.1.1.n5), encoded by MTC_RS02895. KEGG R00994.
- H2O + citraconate(2-) <-> D-citramalate(2-) in the intracellular. (R)-2-Methylmalate hydro-lyase (EC 4.2.1.35), encoded by MTC_RS02885 or MTC_RS07765 or MTC_RS10770. KEGG R03896.
- H(+) + 2 pyruvate <-> CO(2) + 2-acetyllactate in the intracellular. pyruvate:pyruvate acetaldehydetransferase (decarboxylating) (EC 2.2.1.6, 4.1.3.18), encoded by MTC_RS01065 or ilvN. KEGG R00006, R00226.

Genes: MTC_RS02885, MTC_RS07765, MTC_RS10770, MTC_RS02895, MTC_RS01065, ilvN